AGORA2 Pseudomonas fluorescens WH6: Pyrimidine synthesis
Organism: Pseudomonas fluorescens WH6
9 reactions and 20 genes.
Reactions are grouped by the subsystem they have in other AGORA2 strains.

1. Carbamoyl-Phosphate Synthase (Glutamine-Hydrolysing), EC 6.3.5.5
   2 ATP + L-glutamine + Water + Bicarbonate → 2 ADP + Carbamoyl phosphate + L-glutamate + 2 proton + hydrogenphosphate  (cytoplasm)
   Genes: PFWH6_RS24275 and PFWH6_RS24270
   Rhea 18636; KEGG R00575; MetaNetX MNXR96485

2. aspartate carbamoyltransferase, EC 2.1.3.2
   L-aspartate + Carbamoyl phosphate → N-Carbamoyl-L-aspartate + proton + hydrogenphosphate  (cytoplasm)
   Genes: PFWH6_RS26810
   Rhea 20016; KEGG R01397; MetaNetX MNXR96080

3. Dihydroorotase, EC 3.5.2.3
   (S)-dihydroorotate + Water ⇌ N-Carbamoyl-L-aspartate + proton  (cytoplasm)
   Genes: PFWH6_RS26815 or PFWH6_RS05500 or PFWH6_RS28495
   Rhea 24299; KEGG R01993; MetaNetX MNXR97428

4. CTP Synthase (Glutamine), EC 6.3.4.2
   ATP + L-glutamine + Water + UTP → ADP + CTP + L-glutamate + 2 proton + hydrogenphosphate  (cytoplasm)
   Genes: PFWH6_RS06340 or PFWH6_RS22075
   Rhea 26429; KEGG R00573; MetaNetX MNXR96945

5. dihydoorotic acid dehydrogenase (quinone8), EC 1.3.5.2
   (S)-dihydroorotate + Ubiquinone-8 → Orotate + Ubiquinol-8  (cytoplasm)
   Genes: PFWH6_RS21175
   MetaNetX MNXR68704

6. Orotidine-5-phosphate pyrophosphate phosphoribosyltransferase, EC 2.4.2.10
   Orotate + 5-Phospho-alpha-D-ribose 1-diphosphate → Orotidine 5-phosphate + Diphosphate  (cytoplasm)
   Genes: PFWH6_RS27970
   MetaNetX MNXR69599

7. Orotidine-5-Phosphate Decarboxylase, EC 4.1.1.23
   proton + Orotidine 5-phosphate → Carbon dioxide + UMP  (cytoplasm)
   Genes: PFWH6_RS08630
   Rhea 11599; KEGG R00965; MetaNetX MNXR102190

8. dihydroorotic acid (menaquinone-8), EC 1.3.5.2
   (S)-dihydroorotate + Menaquinone 8 → Menaquinol 8 + Orotate  (cytoplasm)
   Genes: PFWH6_RS21175
   MetaNetX MNXR26702

9. yUMP synthetase, EC 4.2.1.70
   alpha-D-Ribose 5-phosphate + uracil ⇌ Water + Pseudouridine 5-phosphate  (cytoplasm)
   Genes: (PFWH6_RS24195 and (PFWH6_RS19215 or PFWH6_RS05915)) or (PFWH6_RS06960 and PFWH6_RS24825 and PFWH6_RS22445 and PFWH6_RS20005 and PFWH6_RS21720 and PFWH6_RS03790)
   MetaNetX MNXR70083

Genes: PFWH6_RS26810, PFWH6_RS24275, PFWH6_RS24270, PFWH6_RS06340, PFWH6_RS22075, PFWH6_RS21175, PFWH6_RS26815, PFWH6_RS05500, PFWH6_RS28495, PFWH6_RS08630, PFWH6_RS27970, PFWH6_RS24195, PFWH6_RS19215, PFWH6_RS05915, PFWH6_RS06960, PFWH6_RS24825, PFWH6_RS22445, PFWH6_RS20005, PFWH6_RS21720, PFWH6_RS03790